One subsystem of Path2Models BMID000000141848, a genome-scale metabolic model of Jannaschia sp. (strain CCS1): 2 reactions and 2 genes.
The model assigns no subsystems; reactions are grouped by the KEGG pathway of their KEGG reaction, so a group may be only a fragment of its pathway. Arrows are two-way because the pipeline did not curate directions.

- H(+) + NADH(2-) + ethylbenzene + dioxygen ⇌ cis-1,2-dihydro-3-ethylcatechol + NAD(+) in the intracellular. R05440 (EC 1.14.12.-), encoded by Jann_0440. KEGG R05440.
- CoA + 3-oxo-3-phenylpropionyl-CoA ⇌ acetyl-CoA(4-) + benzoyl-CoA in the intracellular. R05506 (EC 2.3.1.-, 2.3.1.16), encoded by MetaCyc_GI1R_675_MONOMER. KEGG R05506.

Genes: Jann_0440, MetaCyc_GI1R_675_MONOMER

Subsystem: Ethylbenzene degradation